Citrate cycle (TCA cycle) in Pseudomonas fluorescens
Subsystem of Pseudomonas fluorescens PfO-1 (ModelSEED/ProjectNotebooks), a genome-scale metabolic model of Pseudomonas fluorescens. It holds 11 reactions and 14 genes.
The model file names no subsystems; reactions are grouped by the subsystem or pathway that their identifiers have in BiGG, VMH, KEGG or MetaCyc, so a group may be only a fragment of its pathway.

reaction | equation | compartment | EC | gene rule | PMID
(S)-Malate hydro-lyase | L-Malate <-> H2O + Fumarate | cytosol | 4.2.1.2 | peg_2553 or peg_906 or peg_5384 | -
isocitrate hydro-lyase | Isocitrate <-> cis-Aconitate + H2O | cytosol | 4.2.1.3 | peg_3774 or peg_3428 | -
citrate hydro-lyase | Citrate <-> cis-Aconitate + H2O | cytosol | 4.2.1.3, 4.2.1.4 | peg_3774 or peg_3428 | -
Isocitrate:NADP+ oxidoreductase (decarboxylating) | Isocitrate + NADP <-> NADPH + H+ + Oxalosuccinate | cytosol | 1.1.1.42 | peg_4130 and peg_4129 | -
Oxalosuccinate:NADP+ oxidoreductase (decarboxylating) | H+ + Oxalosuccinate -> 2-Oxoglutarate + CO2 | cytosol | 1.1.1.42, 4.1.1.- | peg_4130 and peg_4129 | -
2-Oxoglutarate:Thiamin diphosphate 2-oxidoreductase(decarboxylating | 2-Oxoglutarate + H+ + TPP -> 3-Carboxy-1-hydroxypropyl-ThPP + CO2 | cytosol | 1.2.4.2 | peg_1692 | -
3-Carboxy-1-hydroxypropyl-ThPP:lipoamde | Lipoamide + 3-Carboxy-1-hydroxypropyl-ThPP <-> S-Succinyldihydrolipoamide + TPP | cytosol | 1.2.4.2 | peg_1692 | -
succinyl-CoA:enzyme N6-(dihydrolipoyl)lysine S-succinyltransferase | Succinyl-CoA + Dihydrolipoamide <-> CoA + S-Succinyldihydrolipoamide | cytosol | 2.3.1.61 | peg_1693 | -
Succinate:CoA ligase (ADP-forming) | CoA + Succinate + ATP <-> ADP + Succinyl-CoA + Phosphate | cytosol | 6.2.1.5 | peg_1696 and peg_1695 | -
Pyruvate:carbon-dioxide ligase (ADP-forming) | ATP + H2CO3 + Pyruvate <-> Oxaloacetate + H+ + ADP + Phosphate | cytosol | 6.4.1.1 | peg_4588 and peg_4655 | -
Citrate oxaloacetate-lyase ((pro-3S)-CH2COO- -> acetyl-CoA) | Oxaloacetate + Acetyl-CoA + H2O -> Citrate + CoA + H+ | cytosol | 2.3.3.1, 2.3.3.16, 2.3.3.3 | peg_1687 | -

Genes: peg_3774, peg_3428, peg_2553, peg_906, peg_5384, peg_1693, peg_4130, peg_4129, peg_1692, peg_1696, peg_1695, peg_4588, peg_4655, peg_1687